One subsystem of Path2Models BMID000000142810, a genome-scale metabolic model of Thermus thermophilus (strain SG0.5JP17-16): 3 reactions and 3 genes.
The model assigns no subsystems; reactions are grouped by the KEGG pathway of their KEGG reaction, so a group may be only a fragment of its pathway. Arrows are two-way because the pipeline did not curate directions.

1. Acetyl-CoA:acetyl-CoA C-acetyltransferase, EC 2.3.1.16, 2.3.1.9
   CoA + acetoacetyl-CoA(4-) <=> 2 acetyl-CoA(4-)  (intracellular)
   Genes: Ththe16_0559

2. (S)-3-hydroxy-3-methylglutaryl-CoA acetoacetate-lyase (acetyl-CoA-forming), EC 4.1.3.4
   acetoacetate + acetyl-CoA(4-) <=> (3S)-3-hydroxy-3-methylglutaryl-CoA(5-)  (intracellular)
   Genes: Ththe16_1547

3. (R)-3-Hydroxybutanoate:NAD+ oxidoreductase, EC 1.1.1.30
   (R)-3-hydroxybutanoate + NAD(+) <=> H(+) + NADH(2-) + acetoacetate  (intracellular)
   Genes: Ththe16_0694

Subsystem: Synthesis and degradation of ketone bodies